One subsystem of NM10 (wtscott31/megasphaera-mjr8396c-gem), a genome-scale metabolic model of an organism or community that the file does not name: 3 reactions and 1 gene.

- 2-Oxoglutarate + L-Leucine <-> L-Glutamate + 4MOP in the cytosol. L-Leucine:2-oxoglutarate aminotransferase (EC 2.6.1.42), encoded by APHY01000072_1_29.
- 2-Oxoglutarate + L-Valine <-> L-Glutamate + 3-Methyl-2-oxobutanoate in the cytosol. L-Valine:2-oxoglutarate aminotransferase (EC 2.6.1.42), encoded by APHY01000072_1_29.
- 2-Oxoglutarate + L-Isoleucine <-> L-Glutamate + 3MOP in the cytosol. L-Isoleucine:2-oxoglutarate aminotransferase (EC 2.6.1.42), encoded by APHY01000072_1_29.

Subsystem: L-alanine biosynthesis I